One subsystem of Model Exported from COBRA Toolbox (emilpaulitz/PCM), a genome-scale metabolic model of an organism or community that the file does not name: 3 reactions and 7 genes.

reaction | equation | compartment | EC | gene rule | PMID
1-carboxyvinyl carboxyphosphonate phosphorylmutase (decarboxylating) | 1-Carboxyvinyl carboxyphosphonate -> CO2, carbon dioxide + 3-(Hydrohydroxyphosphoryl)pyruvate | chloroplast | 2.7.8.23 | LOC116248531 or lcl_NC_045138.2_prot_XP_031477242.1_41 | -
2-phosphinomethylmalate hydro-lyase [3-phosphinomethylmalate-forming]; | 2-Phosphinomethylmalate -> 3-Phosphinomethylmalate | chloroplast | 4.2.1.166 | lcl_NC_045138.2_prot_XP_031488102.1_2442 or lcl_NC_045148.1_prot_XP_031500013.1_595 | -
5-phospho-alpha-D-ribose 1,2-cyclic phosphate 2-phosphohydrolase (alpha-D-ribose 1,5-bisphosphate-forming) | H2O, water + alpha-D-Ribose 1,2-cyclic phosphate 5-phosphate -> D-Ribose 1,5-bisphosphate | chloroplast | 3.1.4.55 | Potri.003G040200 or Potri.011G081600 or Potri.003G036800 | -

Genes: LOC116248531, lcl_NC_045138.2_prot_XP_031477242.1_41, lcl_NC_045138.2_prot_XP_031488102.1_2442, lcl_NC_045148.1_prot_XP_031500013.1_595, Potri.003G040200, Potri.011G081600, Potri.003G036800

Subsystem: Phosphonate and phosphinate metabolism